Dioxin degradation in Escherichia coli O55:H7 (strain CB9615 / EPEC)
Subsystem of Path2Models BMID000000141522, a genome-scale metabolic model of Escherichia coli O55:H7 (strain CB9615 / EPEC). It holds 10 reactions and 14 genes.
The model assigns no subsystems; reactions are grouped by the KEGG pathway of their KEGG reaction, so a group may be only a fragment of its pathway. Arrows are two-way because the pipeline did not curate directions.

- H(+) + NADH(2-) + acetyl-CoA(4-) <-> CoA + acetaldehyde + NAD(+) in the intracellular. acetaldehyde:NAD+ oxidoreductase (CoA-acetylating) (EC 1.2.1.10), encoded by G2583_0464 or G2583_1513 or G2583_2977 or MetaCyc_GI1N_464_MONOMER or MetaCyc_GI1N_1776_MONOMER or MetaCyc_GI1N_4325_MONOMER. KEGG R00228.
- pyruvate + acetaldehyde <-> 4-hydroxy-2-oxopentanoate in the intracellular. 4-hydroxy-2-oxopentanoate pyruvate-lyase (acetaldehyde-forming) (EC 4.1.3.39), encoded by G2583_0465 or MetaCyc_GI1N_465_MONOMER. KEGG R00750.
- H2O + 2-Hydroxy-2,4-pentadienoate <-> 4-hydroxy-2-oxopentanoate in the intracellular. R02601 (EC 4.2.1.-, 4.2.1.80), encoded by G2583_0463 or MetaCyc_GI1N_463_MONOMER. KEGG R02601.
- H(+) + NADH(2-) + biphenyl + dioxygen <-> (1S,2R)-3-phenylcyclohexa-3,5-diene-1,2-diol + NAD(+) in the intracellular. biphenyl,NADH2:oxygen oxidoreductase (2,3-hydroxylating) (EC 1.14.12.18), encoded by G2583_3070 or G2583_3072. KEGG R05263.
- H(+) + biphenyl + dioxygen + NADPH <-> (1S,2R)-3-phenylcyclohexa-3,5-diene-1,2-diol + NADP(+) in the intracellular. biphenyl,NADH:oxygen oxidoreductase (2,3-hydroxylating) (EC 1.14.12.18), encoded by G2583_3070 or G2583_3072. KEGG R05264.
- H(+) + dioxygen + NADPH + 4-chlorobiphenyl <-> NADP(+) + (1S,2R)-3-(4-chlorophenyl)cyclohexa-3,5-diene-1,2-diol in the intracellular. R05262 (EC 1.14.12.18), encoded by G2583_3070 or G2583_3072. KEGG R05262.
- H(+) + NADH(2-) + dioxygen + 4-chlorobiphenyl <-> (1S,2R)-3-(4-chlorophenyl)cyclohexa-3,5-diene-1,2-diol + NAD(+) in the intracellular. biphenyl,NADH:oxygen oxidoreductase (2,3-hydroxylating) (EC 1.14.12.18), encoded by G2583_3070 or G2583_3072. KEGG R05261.
- 2 H(+) + NADH(2-) + salicylate + dioxygen <-> CO(2) + catechol + H2O + NAD(+) in the intracellular. salicylate,NADH:oxygen oxidoreductase (1-hydroxylating, decarboxylating) (EC 1.14.13.1), encoded by G2583_2678. KEGG R00818.
- H(+) + (3E)-2-oxohex-3-enedioate <-> CO(2) + 2-Hydroxy-2,4-pentadienoate in the intracellular. 4-Oxalocrotonate carboxy-lyase (EC 4.1.1.77), no gene assigned. KEGG R02602.
- (3E)-2-oxohex-3-enedioate <-> (3E)-2-oxohex-3-enedioate in the intracellular. R03966 (EC 5.3.2.-, 5.3.2.6), encoded by G2583_1823. KEGG R03966.